Chlorocyclohexane and chlorobenzene degradation in Turicibacter sanguinis 1 (metagenomic species pangenome msp_0671)
Subsystem of Gut microbiome atlas model msp_0671, a genome-scale metabolic model of Turicibacter sanguinis 1 (metagenomic species pangenome msp_0671). It holds 4 reactions.
The model file names no subsystems; reactions are grouped by the subsystem or pathway that their identifiers have in BiGG, VMH, KEGG or MetaCyc, so a group may be only a fragment of its pathway.

reaction | equation | compartment | EC | gene rule | PMID
1,3,4,6-Tetrachloro-1,4-cyclohexadiene chlorohydrolase | H2O + 1,3,4,6-Tetrachloro-1,4-cyclohexadiene <=> H+ + Cl- + 2,4,5-Trichloro-2,5-cyclohexadiene-1-ol | cytosol | 3.8.1.5 | - | -
rxn03671 | H2O + 2,4,5-Trichloro-2,5-cyclohexadiene-1-ol <=> H+ + Cl- + 2,5-Dichloro-2,5-cyclohexadiene-1,4-diol | cytosol | 3.8.1.5 | - | -
beta-hexachlorocyclohexane halidohydrolase | H2O + beta-BHC <=> H+ + Cl- + beta-2,3,4,5,6-Pentachlorocyclohexanol | cytosol | 3.8.1.5 | - | -
beta-2,3,4,5,6-Pentachlorocyclohexanol halidohydrolase | H2O + beta-2,3,4,5,6-Pentachlorocyclohexanol <=> H+ + Cl- + beta-2,3,5,6-Tetrachloro-1,4-cyclohexanediol | cytosol | 3.8.1.5 | - | -